De Novo Triacylglycerol Biosynthesis TG(20:2(11Z,14Z)/20:3(5Z,8Z,11Z)/22:5(4Z,7Z,10Z,13Z,16Z)) (SMP0091769, PW092790)

Organism: Rattus norvegicus
Category: Metabolite Pathway / Metabolic

Description:
A triglyceride (TG, triacylglycerol, TAG, or triacylglyceride) is an ester derived from glycerol and three fatty acids. Triglycerides are the main constituents of body fat in humans and other animals, as well as vegetable fat. They are also present in the blood to enable the bidirectional transference of adipose fat and blood glucose from the liver, and are a major component of human skin oils (Wikipedia). De novo biosynthesis of triglycerides is also known as the phosphatidic acid pathway, and it is mainly associated with the liver and adipose tissue. All membrane-localized enzymes are coloured dark green in the image. First, dihydroxyacetone phosphate (or glycerone phosphate) from glycolysis is used by the cytosolic enzyme glycerol-3-phosphate dehydrogenase [NAD(+)] to synthesize sn-glycerol 3-phosphate. Second, the mitochondrial outer membrane enzyme glycerol-3-phosphate acyltransferase esterifies an acyl-group to the sn-1 position of sn-glycerol 3-phosphate to form 1-acyl-sn-glycerol 3-phosphate (lysophosphatidic acid or LPA). The next three steps are localized to the endoplasmic reticulum membrane. The enzyme 1-acyl-sn-glycerol-3-phosphate acyltransferase converts LPA into phosphatidic acid (1,2-diacyl-sn-glycerol 3-phosphate) by esterifying an acyl-group to the sn-2 position of the glycerol backbone. Next, magnesium-dependent phosphatidate phosphatase catalyzes the conversion of phosphatidic acid into diacylglycerol. Last, the enzyme diacylglycerol O-acyltransferase synthesizes triacylglycerol from diacylglycerol and a fatty acyl-CoA.

Steps:
1. NADH + Dihydroxyacetone phosphate + Hydrogen Ion => NAD + Glycerol 3-phosphate; enzyme: Glycerol-3-phosphate dehydrogenase [NAD(+)], cytoplasmic (Gpd1l)
2. Eicosadienoyl-CoA + Glycerol 3-phosphate => Coenzyme A + LPA(20:2(11Z,14Z)/0:0); enzyme: Glycerol-3-phosphate acyltransferase 2, mitochondrial (Gpat2)
3. Transport: LPA(20:2(11Z,14Z)/0:0) [Mitochondrial Outer Membrane] => LPA(20:2(11Z,14Z)/0:0) [Endoplasmic Reticulum Membrane]
4. Meadoyl-CoA + LPA(20:2(11Z,14Z)/0:0) => Coenzyme A + PA(20:2(11Z,14Z)/20:3(5Z,8Z,11Z)); enzyme: 1-acylglycerol-3-phosphate O-acyltransferase 1
5. Water + PA(20:2(11Z,14Z)/20:3(5Z,8Z,11Z)) => DG(20:2(11Z,14Z)/20:3(5Z,8Z,11Z)/0:0) + Phosphate; enzyme: Lipin 2
6. Osbondoyl-CoA + DG(20:2(11Z,14Z)/20:3(5Z,8Z,11Z)/0:0) => Coenzyme A + TG(20:2(11Z,14Z)/20:3(5Z,8Z,11Z)/22:5(4Z,7Z,10Z,13Z,16Z)); enzyme: Diacylglycerol O-acyltransferase (Dgat1)

Linked pathways:
Glycolysis via Dihydroxyacetone phosphate

Proteins:
Glycerol-3-phosphate dehydrogenase [NAD(+)] (Gpd1l, D3ZAP9); Glycerol-3-phosphate acyltransferase 2, mitochondrial (Gpat2, D3ZI76); 1-acylglycerol-3-phosphate O-acyltransferase 1; Lipin 2; Diacylglycerol O-acyltransferase 1 (Dgat1, Q9ERM3)

Metabolites:
Coenzyme A; DG(20:2(11Z,14Z)/20:3(5Z,8Z,11Z)/0:0); Dihydroxyacetone phosphate; Eicosadienoyl-CoA; Glycerol 3-phosphate; Hydrogen Ion; LPA(20:2(11Z,14Z)/0:0); Meadoyl-CoA; NAD; NADH; Osbondoyl-CoA; PA(20:2(11Z,14Z)/20:3(5Z,8Z,11Z)); Phosphate; TG(20:2(11Z,14Z)/20:3(5Z,8Z,11Z)/22:5(4Z,7Z,10Z,13Z,16Z)); Water

References:
PMID 15057822, PMID 22673903